Toluene degradation in Lactobacillus fermentum (strain CECT 5716)
Subsystem of Path2Models BMID000000142065, a genome-scale metabolic model of Lactobacillus fermentum (strain CECT 5716). It holds 1 reaction and 1 gene.
The model assigns no subsystems; reactions are grouped by the KEGG pathway of their KEGG reaction, so a group may be only a fragment of its pathway. Arrows are two-way because the pipeline did not curate directions.

1. Aromatic alcohol:NAD+ oxidoreductase (MNXR987_i), EC 1.1.1.1, 1.1.1.245, 1.1.1.90
   H(+) + NADH(2-) + benzaldehyde <-> benzyl alcohol + NAD(+)  (intracellular)
   Genes: LC40_0525